Others in Klebsiella pneumoniae subsp pneumoniae KPNIH17
Subsystem of AGORA2 Klebsiella pneumoniae subsp pneumoniae KPNIH17, a genome-scale metabolic model of Klebsiella pneumoniae subsp pneumoniae KPNIH17, version 2.01. It holds 5 reactions and 11 genes.
Reactions are grouped by the subsystem they have in other AGORA2 strains.

- 2,3-Dihydroxybenzoate + ATP + proton -> (2,3-Dihydroxybenzoyl)adenylate + Diphosphate in the cytoplasm. 2,3-dihydroxybenzoate adenylate synthase (EC 2.7.7.58), encoded by KPNIH17_RS24600.
- Malonate + proton -> Acetate + Carbon dioxide in the cytoplasm. Malonate decarboxylase (EC 4.1.1.89), encoded by KPNIH17_RS04540 and KPNIH17_RS04535 and (WP_002888347.1 or WP_004152239.1) and KPNIH17_RS04545 and unknown genes and KPNIH17_RS04525.
- Nicotinamide adenine dinucleotide phosphate + Protein dithiol <-> proton + Nicotinamide adenine dinucleotide phosphate - reduced + Protein disulfide in the cytoplasm. NADPH protein-disulfide oxidoreductase, encoded by KPNIH17_RS02250.
- ATP + Dephospho-CoA + proton <-> Adenine + 2-(5-triphosphoribosyl)-3-dephospho-CoA in the cytoplasm. triphosphoribosyl-dephospho-CoA synthase, encoded by KPNIH17_RS25975 or WP_002913827.1.
- Water + Peptide-L-methionine + Oxidized thioredoxin <-> Peptide-L-methionine (R)-S-oxide + Reduced thioredoxin in the cytoplasm. Peptide-methionine thioredoxin-disulfide S-oxidoreductase, encoded by KPNIH17_RS03095.